618.3 (emmamglass/ProbioticsAndWomensHealth): Ether lipid metabolism
Organism: Serratia odorifera
4 reactions and 5 genes.
The model file names no subsystems; reactions are grouped by the subsystem or pathway that their identifiers have in BiGG, VMH, KEGG or MetaCyc, so a group may be only a fragment of its pathway.
The model names genes by KEGG entries, such as sof:NCTC11214_01958. These are probably homologs, not this organism's own genes.

- 1-Radyl-2-acyl-sn-glycero-3-phosphocholine + H2O ⇌ Carboxylic acid + 1-Alkyl-sn-glycero-3-phosphocholine + H+ in the cytosol. Plasmanylcholine 2-acylhydrolase (EC 3.1.1.4), encoded by sof:NCTC11214_01958.
- Plasmenylethanolamine + H2O ⇌ 1-Alkenylglycerophosphoethanolamine + Carboxylic acid + H+ in the cytosol. Plasmenylethanolamine 2-acylhydrolase (EC 3.1.1.4), encoded by sof:NCTC11214_01958.
- H2O + Plasmenylethanolamine ⇌ 2-Acyl-1-(1-alkenyl)-sn-glycero-3-phosphate + H+ + Aminoethanol in the cytosol. R07385 (EC 3.1.4.4), encoded by ccup:BKK81_16615 or dma:DMR_32600 or xtn:FD63_09840.
- H2O + Plasmenylethanolamine ⇌ 1-Alkenyl-2-acylglycerol + H+ + Phosphoethanolamine in the cytosol. Plasmenylethanolamine ethanolamine phosphohydrolase (EC 3.1.4.3), encoded by sof:NCTC11214_02444.

Genes: sof:NCTC11214_01958, ccup:BKK81_16615, dma:DMR_32600, xtn:FD63_09840, sof:NCTC11214_02444